Reactions with no subsystem in Schleiferilactobacillus shenzhenensis (part 1 of 2)
Subsystem of Lactobacillus shenzhenensis LY-73 (Tjmoutinho/Lactobacillus), a genome-scale metabolic model of Schleiferilactobacillus shenzhenensis. It holds 292 reactions and 204 genes.

1. N-Acyl-L-aspartate amidohydrolase, EC 3.5.1.15
   H2O + N-Acyl-L-aspartate <=> L-Aspartate + Carboxylic acid  (cytosol)
   Genes: 1231336_._3_._peg_._679

2. aminopeptidase, EC 3.4.13.18
   H2O + gly-asp-L <=> Glycine + L-Aspartate  (cytosol)
   Genes: 1231336_._3_._peg_._506 or 1231336_._3_._peg_._1016 or 1231336_._3_._peg_._1780 or 1231336_._3_._peg_._1780

3. Gly-Phe aminopeptidase, EC 3.4.11.2
   H2O + Gly-Phe <=> Glycine + L-Phenylalanine  (cytosol)
   Genes: 1231336_._3_._peg_._506 or 1231336_._3_._peg_._1016 or 1231336_._3_._peg_._1780 or 1231336_._3_._peg_._1780

4. aminopeptidase, EC 3.4.13.18
   H2O + L-alanylglycine <=> Glycine + L-Alanine  (cytosol)
   Genes: 1231336_._3_._peg_._506 or 1231336_._3_._peg_._1016 or 1231336_._3_._peg_._1780 or 1231336_._3_._peg_._1780

5. Gly-Try aminopeptidase, EC 3.4.11.2
   H2O + Gly-Tyr <=> Glycine + L-Tyrosine  (cytosol)
   Genes: 1231336_._3_._peg_._506 or 1231336_._3_._peg_._1016 or 1231336_._3_._peg_._1780 or 1231336_._3_._peg_._1780

6. aminopeptidase, EC 3.4.13.18
   H2O + Gly-Gln <=> Glycine + L-Glutamine  (cytosol)
   Genes: 1231336_._3_._peg_._506 or 1231336_._3_._peg_._1016 or 1231336_._3_._peg_._1780 or 1231336_._3_._peg_._1780

7. Gly-Cys aminopeptidase, EC 3.4.11.2
   H2O + Gly-Cys <=> Glycine + L-Cysteine  (cytosol)
   Genes: 1231336_._3_._peg_._506 or 1231336_._3_._peg_._1016 or 1231336_._3_._peg_._1780 or 1231336_._3_._peg_._1780

8. methionyl aminopeptidase
   H2O + gly-glu-L <=> L-Glutamate + Glycine  (cytosol)
   Genes: 1231336_._3_._peg_._506 or 1231336_._3_._peg_._1016 or 1231336_._3_._peg_._1780 or 1231336_._3_._peg_._1780

9. 10-Formyltetrahydrofolate:L-glutamate ligase (ADP-forming), EC 6.3.2.12, 6.3.2.17
   ATP + L-Glutamate + 10-Formyltetrahydrofolate => ADP + Phosphate + H+ + 10-Formyl-THF-L-glutamate  (cytosol)
   Genes: 1231336_._3_._peg_._123 and 1231336_._3_._peg_._123

10. methionyl aminopeptidase
   H2O + ala-L-glu-L <=> L-Glutamate + L-Alanine  (cytosol)
   Genes: 1231336_._3_._peg_._506 or 1231336_._3_._peg_._1016 or 1231336_._3_._peg_._1780 or 1231336_._3_._peg_._1780

11. ATP:L-glutamate 1-phosphotransferase, EC 2.7.2.13
   ATP + L-Glutamate + H+ <=> ADP + L-Glutamyl 1-phosphate  (cytosol)
   Genes: 1231336_._3_._peg_._619

12. GramPositiveBiomass auto biomass
   41.2914 ATP + 0.00793966 NAD + 0.00793966 NADP + 0.00793966 CoA + 0.00793966 FAD + 0.00793966 Pyridoxal phosphate + 0.00793966 S-Adenosyl-L-methionine + 0.261005 L-Glutamate + 0.00793966 Heme + 0.00793966 Mn2+ + 0.409331 Glycine + 0.00793966 Zn2+ + 0.267561 L-Alanine + 0.0424026 GTP + 0.323695 L-Lysine + 0.148326 L-Aspartate + 0.00793966 GSH + 0.00793966 Sulfate + 0.193398 L-Arginine + 0.0261242 CTP + 0.261005 L-Glutamine + 0.216753 L-Serine + 0.00793966 TPP + 0.00793966 Cu2+ + 0.113498 L-Methionine + 0.0282247 UTP + 0.00793966 Ca2+ + 0.0544956 L-Tryptophan + 0.176189 L-Phenylalanine + 41.257 H+ + 0.11104 L-Tyrosine + 0.056954 L-Cysteine + 0.00793966 Tetrahydrofolate + 0.00793966 Cl- + 0.34746 L-Leucine + 0.011716 dATP + 0.00793966 Putrescine + 0.0819482 L-Histidine + 0.161028 L-Proline + 0.148326 L-Asparagine + 0.00793966 Co2+ + 0.307716 L-Valine + 0.186842 L-Threonine + 0.00793966 Calomide + 0.00793966 10-Formyltetrahydrofolate + 0.00793966 K+ + 0.00793966 Riboflavin + 0.0151556 dGTP + 0.00793966 Mg + 0.00793966 Spermidine + 0.270429 L-Isoleucine + 0.00793966 5-Methyltetrahydrofolate + 0.0151556 dCTP + 0.011716 TTP + 0.00793966 Siroheme + 0.00180606 Bactoprenyl diphosphate + 0.00793966 Fe2+ + 0.00793966 fe3 + 0.00180606 tcam + 0.00793966 ACP + 0.00793966 2-Demethylmenaquinone 8 + 0.00793966 Menaquinone 8 + 0.00858713 phosphatidylethanolamine dioctadecanoyl + 0.00858713 Phosphatidylglycerol dioctadecanoyl + 0.00793966 Ubiquinone-8 + 0.00180606 Peptidoglycan polymer (n subunits) + 0.00180606 glycerol teichoic acid (n=45), linked, unsubstituted + 0.00180606 glycerol teichoic acid (n=45), linked, D-ala substituted + 0.00180606 glycerol teichoic acid (n=45), linked, glucose substituted + 0.00858713 Diisoheptadecanoylphosphatidylethanolamine + 0.00858713 Dianteisoheptadecanoylphosphatidylethanolamine + 0.00858713 Diisoheptadecanoylphosphatidylglycerol + 0.00858713 Dianteisoheptadecanoylphosphatidylglycerol + 0.00180606 Stearoyllipoteichoic acid (n=24), linked, unsubstituted + 0.00180606 Isoheptadecanoyllipoteichoic acid (n=24), linked, unsubstituted + 0.00180606 Anteisoheptadecanoyllipoteichoic acid (n=24), linked, unsubstituted + 0.00180606 Stearoyllipoteichoic acid (n=24), linked, glucose substituted + 0.00180606 Isoheptadecanoyllipoteichoic acid (n=24), linked, glucose substituted + 0.00180606 Anteisoheptadecanoyllipoteichoic acid (n=24), linked, glucose substituted + 0.00180606 Stearoyllipoteichoic acid (n=24), linked, N-acetyl-D-glucosamine + 0.00180606 Isoheptadecanoyllipoteichoic acid (n=24), linked, N-acetyl-D-glucosamine + 0.00180606 Anteisoheptadecanoyllipoteichoic acid (n=24), linked, N-acetyl-D-glucosamine + 0.00180606 Stearoyllipoteichoic acid (n=24), linked, D-alanine substituted + 0.00180606 Isoheptadecanoyllipoteichoic acid (n=24), linked, D-alanine substituted + 0.00180606 Anteisoheptadecanoyllipoteichoic acid (n=24), linked, D-alanine substituted + 0.00858713 Stearoylcardiolipin (B. subtilis) + 0.00858713 Isoheptadecanoylcardiolipin (B. subtilis) + 0.00858713 Anteisoheptadecanoylcardiolipin (B. subtilis) + Protein biosynthesis + DNA replication + RNA transcription => 45.354 H2O + 41.257 ADP + 41.2491 Phosphate + 0.184889 PPi + 0.00793966 Dimethylbenzimidazole + 0.00793966 Cobinamide + Biomass + 0.00793966 apo-ACP + 0.00722423 Peptidoglycan polymer (n-1 subunits)  (cytosol)

13. Peptidoglycan subunit synthesis
   Undecaprenyl-diphospho-N-acetylmuramoyl--N-acetylglucosamine-L-ala-D-glu-meso-2-6-diaminopimeloyl-D-ala-D-ala + Peptidoglycan polymer (n-1 subunits) <=> Bactoprenyl diphosphate + Peptidoglycan polymer (n subunits)  (cytosol)
   Genes: 1231336_._3_._peg_._1113 or 1231336_._3_._peg_._1316 or 1231336_._3_._peg_._15 or 1231336_._3_._peg_._319

14. Teichoic acid (glucose substituted) export, EC 3.6.3.40
   Prenol-45n teichoic acid-glucose substituted + Peptidoglycan polymer (n-1 subunits) => H+ + Undecaprenylphosphate + glycerol teichoic acid (n=45), linked, glucose substituted  (cytosol)

15. Teichoic acid (D-alanine substituted) export, EC 3.6.3.40
   Prenol-45n teichoic acid-alanine substituted + Peptidoglycan polymer (n-1 subunits) => H+ + Undecaprenylphosphate + glycerol teichoic acid (n=45), linked, D-ala substituted  (cytosol)

16. Teichoic acid (unsubstituted) export, EC 3.6.3.40
   Prenol-45n teichoic acid + Peptidoglycan polymer (n-1 subunits) => H+ + Undecaprenylphosphate + glycerol teichoic acid (n=45), linked, unsubstituted  (cytosol)

17. methionyl aminopeptidase
   H2O + ala-L-Thr-L <=> L-Alanine + L-Threonine  (cytosol)
   Genes: 1231336_._3_._peg_._506 or 1231336_._3_._peg_._1016 or 1231336_._3_._peg_._1780 or 1231336_._3_._peg_._1780

18. aminopeptidase, EC 3.4.13.18
   H2O + Ala-Gln <=> L-Alanine + L-Glutamine  (cytosol)
   Genes: 1231336_._3_._peg_._506 or 1231336_._3_._peg_._1016 or 1231336_._3_._peg_._1780 or 1231336_._3_._peg_._1780

19. aminopeptidase, EC 3.4.13.18
   H2O + ala-L-asp-L <=> L-Alanine + L-Aspartate  (cytosol)
   Genes: 1231336_._3_._peg_._506 or 1231336_._3_._peg_._1016 or 1231336_._3_._peg_._1780 or 1231336_._3_._peg_._1780

20. aminopeptidase, EC 3.4.13.18
   H2O + Ala-His <=> L-Alanine + L-Histidine  (cytosol)
   Genes: 1231336_._3_._peg_._506 or 1231336_._3_._peg_._1016 or 1231336_._3_._peg_._1780 or 1231336_._3_._peg_._1780

21. methionyl aminopeptidase
   H2O + H+ + met-L-ala-L <=> L-Alanine + L-Methionine  (cytosol)
   Genes: 1231336_._3_._peg_._506 or 1231336_._3_._peg_._1016 or 1231336_._3_._peg_._1780 or 1231336_._3_._peg_._1780

22. aminopeptidase, EC 3.4.13.18
   H2O + Gly-Met <=> Glycine + L-Methionine  (cytosol)
   Genes: 1231336_._3_._peg_._506 or 1231336_._3_._peg_._1016 or 1231336_._3_._peg_._1780 or 1231336_._3_._peg_._1780

23. Gly-Leu aminopeptidase, EC 3.4.11.2
   H2O + Gly-Leu <=> Glycine + L-Leucine  (cytosol)
   Genes: 1231336_._3_._peg_._506 or 1231336_._3_._peg_._1016 or 1231336_._3_._peg_._1780 or 1231336_._3_._peg_._1780

24. Glycodeoxycholate amidohydrolase, EC 3.5.1.24
   H2O + Glycodeoxycholate <=> Glycine + Deoxycholate  (cytosol)
   Genes: 1231336_._3_._peg_._2380 or 1231336_._3_._peg_._395

25. methionyl aminopeptidase
   H2O + gly-asn-L <=> Glycine + L-Asparagine  (cytosol)
   Genes: 1231336_._3_._peg_._506 or 1231336_._3_._peg_._1016 or 1231336_._3_._peg_._1780 or 1231336_._3_._peg_._1780

26. Taurodeoxycholate amidohydrolase, EC 3.5.1.24
   H2O + Taurodeoxycholate <=> Taurine + Deoxycholate  (cytosol)
   Genes: 1231336_._3_._peg_._2380 or 1231336_._3_._peg_._395

27. N(alpha)-Benzyloxycarbonyl-L-leucine urethanehydrolase, EC 3.5.1.64
   H2O + H+ + N(alpha)-Benzyloxycarbonyl-L-leucine <=> CO2 + L-Leucine + Phenylcarbinol  (cytosol)
   Genes: 1231336_._3_._peg_._1416

28. thiazole phosphate synthesis
   ATP + L-Tyrosine + L-Cysteine + 1-deoxy-D-xylulose5-phosphate => H2O + CO2 + PPi + AMP + L-Alanine + 2 H+ + 4-Methyl-5--2-phosphoethyl-thiazole + 4-Hydroxy-benzylalcohol  (cytosol)
   Genes: 1231336_._3_._peg_._157

29. O-Acylcarnitine acylhydrolase, EC 3.1.1.28
   H2O + O-Acylcarnitine <=> Carboxylic acid + H+ + Carnitine  (cytosol)
   Genes: 1231336_._3_._peg_._563

30. palmitoyl-lipoteichoic acid synthesis (n=24), linked, glucose substituted, EC 2.4.1.52
   24 UDP-glucose + Palmitoyllipoteichoic acid (n=24), linked, unsubstituted <=> 24 UDP + Palmitoyllipoteichoic acid (n=24), linked, glucose substituted  (cytosol)
   Genes: 1231336_._3_._peg_._1946

31. FACOAL160(ISO), EC 6.2.1.3
   ATP + CoA + fa6 => PPi + AMP + fa6coa  (cytosol)
   Genes: 1231336_._3_._peg_._2652

32. 14-methyl-pentadecanoyl-ACP:[acyl-carrier-protein] transferase, EC 2.3.1.0
   CoA + 2 H+ + 14-methyl-pentadecanoyl-ACP <=> fa6coa + ACP  (cytosol)
   Genes: 1231336_._3_._peg_._2631

33. [Acyl-carrier-protein] acetyltransferase
   CoA + Myristoyl-ACP <=> Myristoyl-CoA + ACP  (cytosol)
   Genes: 1231336_._3_._peg_._2631

34. stearyl-ACP:[acyl-carrier-protein] transferase, EC 2.3.1.3
   CoA + H+ + Octodecanoyl-ACP <=> strcoa + ACP  (cytosol)
   Genes: 1231336_._3_._peg_._2631

35. 13-methyl-tetra-decanoyl-ACP:[acyl-carrier-protein] transferase, EC 2.3.1.0
   CoA + 2 H+ + 13-methyl-tetra-decanoyl-ACP <=> fa3coa + ACP  (cytosol)
   Genes: 1231336_._3_._peg_._2631

36. 2-methylbutanoyl-CoA:[acyl-carrier-protein] transferase, EC 2.3.1.0
   2-Methylbutyryl-CoA + ACP <=> CoA + H+ + 2-methylbutyryl-ACP  (cytosol)
   Genes: 1231336_._3_._peg_._2631

37. 4-methyl-3-oxo-hexanoyl-ACP:malonyl-[acyl-carrier-protein] C-acyltransferase (decarboxylating), EC 2.3.1.0
   Malonyl-acyl-carrierprotein- + 2-methylbutyryl-ACP => CO2 + ACP + 4-methyl-3-oxo-hexanoyl-ACP  (cytosol)
   Genes: 1231336_._3_._peg_._2629 and 1231336_._3_._peg_._2634

38. 2-methylpropionyl-CoA:[acyl-carrier-protein] transferase, EC 2.3.1.0
   Isobutyryl-CoA + ACP <=> CoA + H+ + isobutyryl-ACP  (cytosol)
   Genes: 1231336_._3_._peg_._2631

39. 2-methylpropionyl-ACP:malonyl-[acyl-carrier-protein] C-acyltransferase (decarboxylating), EC 2.3.1.0
   Malonyl-acyl-carrierprotein- + isobutyryl-ACP => CO2 + ACP + 4-methyl-3-oxo-pentanoyl-ACP  (cytosol)
   Genes: 1231336_._3_._peg_._2629 and 1231336_._3_._peg_._2634

40. 14-methyl-hexa-decanoyl-ACP:[acyl-carrier-protein] transferase, EC 2.3.1.0
   CoA + 2 H+ + 14-methyl-hexa-decanoyl-ACP <=> fa12coa + ACP  (cytosol)
   Genes: 1231336_._3_._peg_._2631

41. anteisoheptadecanoyl-1-acylglycerol-3-phosphate O-acyltransferase, EC 2.3.1.51
   fa12coa + 1-anteisoheptadecanoyl-sn-glycerol 3-phosphate => CoA + H+ + 1,2-dianteisoheptadecanoyl-sn-glycerol 3-phosphate  (cytosol)

42. anteisoheptadecanoyl-Diacylglycerol kinase, EC 2.7.1.107
   ATP + 1,2-Dianteisoheptadecanoyl-sn-glycerol <=> ADP + 1,2-dianteisoheptadecanoyl-sn-glycerol 3-phosphate  (cytosol)
   Genes: 1231336_._3_._peg_._381

43. anteisoheptadecanoyl-phosphatidate cytidylyltransferase, EC 2.7.7.41
   CTP + 1,2-dianteisoheptadecanoyl-sn-glycerol 3-phosphate <=> PPi + H+ + CDP-1,2-dianteisoheptadecanoylglycerol  (cytosol)
   Genes: 1231336_._3_._peg_._2134

44. anteisoheptadecanoyl-CDPdiacylglycerol:sn-glycerol-3-phosphate 3-phosphatidyltransferase, EC 2.7.8.5
   Glycerol-3-phosphate + CDP-1,2-dianteisoheptadecanoylglycerol <=> CMP + Dianteisoheptadecanoylphosphatidylglycerophosphate  (cytosol)
   Genes: 1231336_._3_._peg_._576

45. anteisoheptadecanoyl-Phosphatidylglycerophosphate phosphohydrolase, EC 3.1.3.27
   H2O + Dianteisoheptadecanoylphosphatidylglycerophosphate => Phosphate + H+ + Dianteisoheptadecanoylphosphatidylglycerol  (cytosol)

46. anteisoheptadecanoyl-cardiolipin synthase
   2 Dianteisoheptadecanoylphosphatidylglycerol => Glycerol + Anteisoheptadecanoylcardiolipin (B. subtilis)  (cytosol)

47. Glycerophosphodiester phosphodiesterase (Glycerophosphoglycerol), EC 3.1.4.46
   H2O + Glycerophosphoglycerol <=> H+ + Glycerol-3-phosphate + Glycerol  (cytosol)
   Genes: 1231336_._3_._peg_._1116 or 1231336_._3_._peg_._1709 or 1231336_._3_._peg_._2611 or 1231336_._3_._peg_._746

48. isopentadecanoyl-CDPdiacylglycerol:sn-glycerol-3-phosphate 3-phosphatidyltransferase, EC 2.7.8.5
   Glycerol-3-phosphate + CDP-1,2-diisopentadecanoylglycerol <=> CMP + Diisopentadecanoylphosphatidylglycerophosphate  (cytosol)
   Genes: 1231336_._3_._peg_._576

49. anteisopentadecanoyl-CDPdiacylglycerol:sn-glycerol-3-phosphate 3-phosphatidyltransferase, EC 2.7.8.5
   Glycerol-3-phosphate + CDP-1,2-dianteisopentadecanoylglycerol <=> CMP + Dianteisopentadecanoylphosphatidylglycerophosphate  (cytosol)
   Genes: 1231336_._3_._peg_._576

50. Phosphatidylglycerol synthase (n-C16:0), EC 2.7.8.5
   Glycerol-3-phosphate + CDP-1,2-dihexadecanoylglycerol <=> CMP + Phosphatidylglycerophosphate dihexadecanoyl  (cytosol)
   Genes: 1231336_._3_._peg_._576

51. Phosphatidylglycerol synthase (n-C18:1), EC 2.7.8.5
   Glycerol-3-phosphate + CDP-1,2-dioctadec-11-enoylglycerol <=> CMP + Phosphatidylglycerophosphate dioctadec-11-enoyl  (cytosol)
   Genes: 1231336_._3_._peg_._576

52. isohexadecanoyl-CDPdiacylglycerol:sn-glycerol-3-phosphate 3-phosphatidyltransferase, EC 2.7.8.5
   Glycerol-3-phosphate + CDP-1,2-diisohexadecanoylglycerol <=> CMP + Diisohexadecanoylphosphatidylglycerophosphate  (cytosol)
   Genes: 1231336_._3_._peg_._576

53. glycerol-3-phosphate dehydrogenase (menaquinone-8), EC 1.1.99.5
   Glycerol-3-phosphate + Menaquinone 8 => Glycerone-phosphate + Menaquinol 8  (cytosol)
   Genes: 1231336_._3_._peg_._722

54. Phosphatidylglycerol synthase (n-C18:0), EC 2.7.8.5
   Glycerol-3-phosphate + CDP-1,2-dioctadecanoylglycerol <=> CMP + Phosphatidylglycerophosphate dioctadecanoyl  (cytosol)
   Genes: 1231336_._3_._peg_._576

55. Phosphatidylglycerol synthase (n-C14:1), EC 2.7.8.5
   Glycerol-3-phosphate + CDP-1,2-ditetradec-7-enoylglycerol <=> CMP + Phosphatidylglycerophosphate ditetradec-7-enoyl  (cytosol)
   Genes: 1231336_._3_._peg_._576

56. Phosphatidylglycerol synthase (n-C14:0), EC 2.7.8.5
   Glycerol-3-phosphate + CDP-1,2-ditetradecanoylglycerol <=> CMP + Phosphatidylglycerophosphate ditetradecanoyl  (cytosol)
   Genes: 1231336_._3_._peg_._576

57. isoheptadecanoyl-CDPdiacylglycerol:sn-glycerol-3-phosphate 3-phosphatidyltransferase, EC 2.7.8.5
   Glycerol-3-phosphate + CDP-1,2-diisoheptadecanoylglycerol <=> CMP + Diisoheptadecanoylphosphatidylglycerophosphate  (cytosol)
   Genes: 1231336_._3_._peg_._576

58. isoheptadecanoyl-Phosphatidylglycerophosphate phosphohydrolase, EC 3.1.3.27
   H2O + Diisoheptadecanoylphosphatidylglycerophosphate => Phosphate + H+ + Diisoheptadecanoylphosphatidylglycerol  (cytosol)

59. isoheptadecanoyl-cardiolipin synthase
   2 Diisoheptadecanoylphosphatidylglycerol => Glycerol + Isoheptadecanoylcardiolipin (B. subtilis)  (cytosol)

60. isotetradecanoyl-CDPdiacylglycerol:sn-glycerol-3-phosphate 3-phosphatidyltransferase, EC 2.7.8.5
   Glycerol-3-phosphate + CDP-1,2-diisotetradecanoylglycerol <=> CMP + Diisotetradecanoylphosphatidylglycerophosphate  (cytosol)
   Genes: 1231336_._3_._peg_._576

61. Phosphatidylglycerol synthase (n-C12:0), EC 2.7.8.5
   Glycerol-3-phosphate + CDP-1,2-didodecanoylglycerol <=> CMP + Phosphatidylglycerophosphate didodecanoyl  (cytosol)
   Genes: 1231336_._3_._peg_._576

62. Phosphatidylglycerol synthase (n-C16:1), EC 2.7.8.5
   Glycerol-3-phosphate + CDP-1,2-dihexadec-9-enoylglycerol <=> CMP + Phosphatidylglycerophosphate dihexadec-9-enoyl  (cytosol)
   Genes: 1231336_._3_._peg_._576

63. Lysophospholipase L2 (2-acylglycerophosphotidate, n-C18:0), EC 3.1.1.5
   2 H+ + Glycerol-3-phosphate + ocdca => H2O + 2-octadecanoyl-sn-glycerol 3-phosphate  (cytosol)

64. Phospholipase A1 (phosphatidate, n-C18:0) (periplasm), EC 3.1.1.32
   H+ + ocdca + 2-octadecanoyl-sn-glycerol 3-phosphate => H2O + 1,2-dioctadecanoyl-sn-glycerol 3-phosphate  (cytosol)

65. CDP-diacylglycerol synthetase (n-C18:0), EC 2.7.7.41
   CTP + 1,2-dioctadecanoyl-sn-glycerol 3-phosphate <=> PPi + H+ + CDP-1,2-dioctadecanoylglycerol  (cytosol)
   Genes: 1231336_._3_._peg_._2134

66. diacylglycerol kinase (n-C18:0), EC 2.7.1.107
   ATP + 1,2-Diacyl-sn-glycerol dioctadecanoyl <=> ADP + 1,2-dioctadecanoyl-sn-glycerol 3-phosphate  (cytosol)
   Genes: 1231336_._3_._peg_._381

67. isoheptadecanoyl-glycerol-3-phosphate O-acyltransferase, EC 2.3.1.15
   Glycerol-3-phosphate + fa11coa => CoA + 1-isoheptadecanoyl-sn-glycerol 3-phosphate  (cytosol)

68. isoheptadecanoyl-1-acylglycerol-3-phosphate O-acyltransferase, EC 2.3.1.51
   fa11coa + 1-isoheptadecanoyl-sn-glycerol 3-phosphate => CoA + H+ + 1,2-diisoheptadecanoyl-sn-glycerol 3-phosphate  (cytosol)

69. isoheptadecanoyl-Diacylglycerol kinase, EC 2.7.1.107
   ATP + 1,2-Diisoheptadecanoyl-sn-glycerol <=> ADP + 1,2-diisoheptadecanoyl-sn-glycerol 3-phosphate  (cytosol)
   Genes: 1231336_._3_._peg_._381

70. isoheptadecanoyl-phosphatidate cytidylyltransferase, EC 2.7.7.41
   CTP + 1,2-diisoheptadecanoyl-sn-glycerol 3-phosphate <=> PPi + H+ + CDP-1,2-diisoheptadecanoylglycerol  (cytosol)
   Genes: 1231336_._3_._peg_._2134

71. isoheptadecanoyl-CDPdiacylglycerol-serine O-phosphatidyltransferase, EC 2.7.8.8
   L-Serine + CDP-1,2-diisoheptadecanoylglycerol => CMP + 2 H+ + Diisoheptadecanoylphosphatidylserine  (cytosol)

72. isoheptadecanoyl-phosphatidylserine decarboxylase, EC 4.1.1.65
   2 H+ + Diisoheptadecanoylphosphatidylserine => CO2 + Diisoheptadecanoylphosphatidylethanolamine  (cytosol)

73. anteisoheptadecanoyl-glycerol-3-phosphate O-acyltransferase, EC 2.3.1.15
   Glycerol-3-phosphate + fa12coa => CoA + 1-anteisoheptadecanoyl-sn-glycerol 3-phosphate  (cytosol)

74. anteisoheptadecanoyl-CDPdiacylglycerol-serine O-phosphatidyltransferase, EC 2.7.8.8
   L-Serine + CDP-1,2-dianteisoheptadecanoylglycerol => CMP + 2 H+ + Dianteisoheptadecanoylphosphatidylserine  (cytosol)

75. anteisoheptadecanoyl-phosphatidylserine decarboxylase, EC 4.1.1.65
   2 H+ + Dianteisoheptadecanoylphosphatidylserine => CO2 + Dianteisoheptadecanoylphosphatidylethanolamine  (cytosol)

76. 12-methyl-tetra-decanoyl-ACP:[acyl-carrier-protein] transferase, EC 2.3.1.0
   CoA + 2 H+ + 12-methyl-tetra-decanoyl-ACP <=> fa4coa + ACP  (cytosol)
   Genes: 1231336_._3_._peg_._2631

77. 12-methyl-tridecanoyl-ACP:[acyl-carrier-protein] transferase, EC 2.3.1.0
   CoA + 2 H+ + 12-methyl-tridecanoyl-ACP <=> fa1coa + ACP  (cytosol)
   Genes: 1231336_._3_._peg_._2631

78. 15-methyl-hexa-decanoyl-ACP:[acyl-carrier-protein] transferase, EC 2.3.1.0
   CoA + 2 H+ + 15-methyl-hexa-decanoyl-ACP <=> fa11coa + ACP  (cytosol)
   Genes: 1231336_._3_._peg_._2631

79. 3-methylbutanoyl-CoA:[acyl-carrier-protein] transferase, EC 2.3.1.0
   Isovaleryl-CoA + ACP <=> CoA + H+ + isovaleryl-ACP  (cytosol)
   Genes: 1231336_._3_._peg_._2631

80. 3-methylbutanoyl-ACP:malonyl-[acyl-carrier-protein] C-acyltransferase (decarboxylating), EC 2.3.1.0
   Malonyl-acyl-carrierprotein- + isovaleryl-ACP => CO2 + ACP + 5-methyl-3-oxo-hexanoyl-ACP  (cytosol)
   Genes: 1231336_._3_._peg_._2629 and 1231336_._3_._peg_._2634

81. 5-methyl-3-oxo-hexanoyl-ACP:NADP+ oxidoreductase, EC 1.1.1.0
   NADPH + H+ + 5-methyl-3-oxo-hexanoyl-ACP => NADP + 5-methyl-3-hydroxy-hexanoyl-ACP  (cytosol)

82. 5-methyl-3-hydroxy-hexanoyl-ACP hydro-lyase, EC 4.2.1.0
   5-methyl-3-hydroxy-hexanoyl-ACP => H2O + 5-methyl-trans-hex-2-enoyl-ACP  (cytosol)

83. 5-methyl-trans-hex-2-enoyl-ACP:NAD+ oxidoreductase (A-specific), EC 1.3.1.0
   NADH + H+ + 5-methyl-trans-hex-2-enoyl-ACP => NAD + 5-methyl-hexanoyl-ACP  (cytosol)
   Genes: 1231336_._3_._peg_._2640

84. 5-methyl-hexanoyl-ACP:malonyl-[acyl-carrier-protein] C-acyltransferase (decarboxylating), EC 2.3.1.0
   Malonyl-acyl-carrierprotein- + 5-methyl-hexanoyl-ACP => CO2 + ACP + 7-methyl-3-oxo-octanoyl-ACP  (cytosol)
   Genes: 1231336_._3_._peg_._2629 and 1231336_._3_._peg_._2634

85. 7-methyl-3-oxo-octanoyl-ACP:NADP+ oxidoreductase, EC 1.1.1.0
   NADPH + H+ + 7-methyl-3-oxo-octanoyl-ACP => NADP + 7-methyl-3-hydroxy-octanoyl-ACP  (cytosol)

86. 7-methyl-3-hydroxy-octanoyl-ACP hydro-lyase, EC 4.2.1.0
   7-methyl-3-hydroxy-octanoyl-ACP => H2O + 7-methyl-trans-oct-2-enoyl-ACP  (cytosol)

87. 7-methyl-trans-oct-2-enoyl-ACP:NAD+ oxidoreductase (A-specific), EC 1.3.1.0
   NADH + H+ + 7-methyl-trans-oct-2-enoyl-ACP => NAD + 7-methyl-octanoyl-ACP  (cytosol)
   Genes: 1231336_._3_._peg_._2640

88. 7-methyl-octanoyl-ACP:malonyl-[acyl-carrier-protein] C-acyltransferase (decarboxylating), EC 2.3.1.0
   Malonyl-acyl-carrierprotein- + 7-methyl-octanoyl-ACP => CO2 + ACP + 9-methyl-3-oxo-decanoyl-ACP  (cytosol)
   Genes: 1231336_._3_._peg_._2629 and 1231336_._3_._peg_._2634

89. 9-methyl-3-oxo-decanoyl-ACP:NADP+ oxidoreductase, EC 1.1.1.0
   NADPH + H+ + 9-methyl-3-oxo-decanoyl-ACP => NADP + 9-methyl-3-hydroxy-decanoyl-ACP  (cytosol)

90. 9-methyl-3-hydroxy-decanoyl-ACP hydro-lyase, EC 4.2.1.0
   9-methyl-3-hydroxy-decanoyl-ACP => H2O + 9-methyl-trans-dec-2-enoyl-ACP  (cytosol)

91. 9-methyl-trans-dec-2-enoyl-ACP:NAD+ oxidoreductase (A-specific), EC 1.3.1.0
   NADH + H+ + 9-methyl-trans-dec-2-enoyl-ACP => NAD + 9-methyl-decanoyl-ACP  (cytosol)
   Genes: 1231336_._3_._peg_._2640

92. 9-methyl-decanoyl-ACP:malonyl-[acyl-carrier-protein] C-acyltransferase (decarboxylating), EC 2.3.1.0
   Malonyl-acyl-carrierprotein- + 9-methyl-decanoyl-ACP => CO2 + ACP + 11-methyl-3-oxo-dodecanoyl-ACP  (cytosol)
   Genes: 1231336_._3_._peg_._2629 and 1231336_._3_._peg_._2634

93. 11-methyl-3-oxo-dodecanoyl-ACP:NADP+ oxidoreductase, EC 1.1.1.0
   NADPH + H+ + 11-methyl-3-oxo-dodecanoyl-ACP => NADP + 11-methyl-3-hydroxy-dodecanoyl-ACP  (cytosol)

94. 11-methyl-3-hydroxy-dodecanoyl-ACP hydro-lyase, EC 4.2.1.0
   11-methyl-3-hydroxy-dodecanoyl-ACP => H2O + 11-methyl-trans-dodec-2-enoyl-ACP  (cytosol)

95. 11-methyl-trans-dodec-2-enoyl-ACP:NAD+ oxidoreductase (A-specific), EC 1.3.1.0
   NADH + H+ + 11-methyl-trans-dodec-2-enoyl-ACP => NAD + 11-methyl-dodecanoyl-ACP  (cytosol)
   Genes: 1231336_._3_._peg_._2640

96. 11-methyl-dodecanoyl-ACP:malonyl-[acyl-carrier-protein] C-acyltransferase (decarboxylating), EC 2.3.1.0
   Malonyl-acyl-carrierprotein- + 11-methyl-dodecanoyl-ACP => CO2 + ACP + 13-methyl-3-oxo-tetra-decanoyl-ACP  (cytosol)
   Genes: 1231336_._3_._peg_._2629 and 1231336_._3_._peg_._2634

97. 13-methyl-3-oxo-tetra-decanoyl-ACP:NADP+ oxidoreductase, EC 1.1.1.0
   NADPH + H+ + 13-methyl-3-oxo-tetra-decanoyl-ACP => NADP + 13-methyl-3-hydroxy-tetra-decanoyl-ACP  (cytosol)

98. 13-methyl-3-hydroxy-tetra-decanoyl-ACP hydro-lyase, EC 4.2.1.0
   13-methyl-3-hydroxy-tetra-decanoyl-ACP => H2O + 13-methyl-trans-tetra-dec-2-enoyl-ACP  (cytosol)

99. 13-methyl-trans-tetra-dec-2-enoyl-ACP:NAD+ oxidoreductase (A-specific), EC 1.3.1.0
   NADH + H+ + 13-methyl-trans-tetra-dec-2-enoyl-ACP => NAD + 13-methyl-tetra-decanoyl-ACP  (cytosol)
   Genes: 1231336_._3_._peg_._2640

100. 13-methyl-tetra-decanoyl-ACP:malonyl-[acyl-carrier-protein] C-acyltransferase (decarboxylating), EC 2.3.1.0
   Malonyl-acyl-carrierprotein- + 13-methyl-tetra-decanoyl-ACP => CO2 + ACP + 15-methyl-3-oxo-hexa-decanoyl-ACP  (cytosol)
   Genes: 1231336_._3_._peg_._2629 and 1231336_._3_._peg_._2634

101. 15-methyl-3-oxo-hexa-decanoyl-ACP:NADP+ oxidoreductase, EC 1.1.1.0
   NADPH + H+ + 15-methyl-3-oxo-hexa-decanoyl-ACP => NADP + 15-methyl-3-hydroxy-hexa-decanoyl-ACP  (cytosol)

102. 15-methyl-3-hydroxy-hexa-decanoyl-ACP hydro-lyase, EC 4.2.1.0
   15-methyl-3-hydroxy-hexa-decanoyl-ACP => H2O + 15-methyl-trans-hexa-dec-2-enoyl-ACP  (cytosol)

103. 15-methyl-trans-hexa-dec-2-enoyl-ACP:NAD+ oxidoreductase (A-specific), EC 1.3.1.0
   NADH + H+ + 15-methyl-trans-hexa-dec-2-enoyl-ACP => NAD + 15-methyl-hexa-decanoyl-ACP  (cytosol)
   Genes: 1231336_._3_._peg_._2640

104. 4-methyl-3-oxo-hexanoyl-ACP:NADP+ oxidoreductase, EC 1.1.1.0
   NADPH + H+ + 4-methyl-3-oxo-hexanoyl-ACP => NADP + 4-methyl-3-hydroxy-hexanoyl-ACP  (cytosol)

105. 4-methyl-3-hydroxy-hexanoyl-ACP hydro-lyase, EC 4.2.1.0
   4-methyl-3-hydroxy-hexanoyl-ACP => H2O + 4-methyl-trans-hex-2-enoyl-ACP  (cytosol)

106. 4-methyl-trans-hex-2-enoyl-ACP:NAD+ oxidoreductase (A-specific), EC 1.3.1.0
   NADH + H+ + 4-methyl-trans-hex-2-enoyl-ACP => NAD + 4-methyl-hexanoyl-ACP  (cytosol)
   Genes: 1231336_._3_._peg_._2640

107. 4-methyl-hexanoyl-ACP:malonyl-[acyl-carrier-protein] C-acyltransferase (decarboxylating), EC 2.3.1.0
   Malonyl-acyl-carrierprotein- + 4-methyl-hexanoyl-ACP => CO2 + ACP + 6-methyl-3-oxo-octanoyl-ACP  (cytosol)
   Genes: 1231336_._3_._peg_._2629 and 1231336_._3_._peg_._2634

108. 6-methyl-3-oxo-octanoyl-ACP:NADP+ oxidoreductase, EC 1.1.1.0
   NADPH + H+ + 6-methyl-3-oxo-octanoyl-ACP => NADP + 6-methyl-3-hydroxy-octanoyl-ACP  (cytosol)

109. 6-methyl-3-hydroxy-octanoyl-ACP hydro-lyase, EC 4.2.1.0
   6-methyl-3-hydroxy-octanoyl-ACP => H2O + 6-methyl-trans-oct-2-enoyl-ACP  (cytosol)

110. 6-methyl-trans-oct-2-enoyl-ACP:NAD+ oxidoreductase (A-specific), EC 1.3.1.0
   NADH + H+ + 6-methyl-trans-oct-2-enoyl-ACP => NAD + 6-methyl-octanoyl-ACP  (cytosol)
   Genes: 1231336_._3_._peg_._2640

111. 6-methyl-octanoyl-ACP:malonyl-[acyl-carrier-protein] C-acyltransferase (decarboxylating), EC 2.3.1.0
   Malonyl-acyl-carrierprotein- + 6-methyl-octanoyl-ACP => CO2 + ACP + 8-methyl-3-oxo-decanoyl-ACP  (cytosol)
   Genes: 1231336_._3_._peg_._2629 and 1231336_._3_._peg_._2634

112. 8-methyl-3-oxo-decanoyl-ACP:NADP+ oxidoreductase, EC 1.1.1.0
   NADPH + H+ + 8-methyl-3-oxo-decanoyl-ACP => NADP + 8-methyl-3-hydroxy-decanoyl-ACP  (cytosol)

113. 8-methyl-3-hydroxy-decanoyl-ACP hydro-lyase, EC 4.2.1.0
   8-methyl-3-hydroxy-decanoyl-ACP => H2O + 8-methyl-trans-dec-2-enoyl-ACP  (cytosol)

114. 8-methyl-trans-dec-2-enoyl-ACP:NAD+ oxidoreductase (A-specific), EC 1.3.1.0
   NADH + H+ + 8-methyl-trans-dec-2-enoyl-ACP => NAD + 8-methyl-decanoyl-ACP  (cytosol)
   Genes: 1231336_._3_._peg_._2640

115. 8-methyl-decanoyl-ACP:malonyl-[acyl-carrier-protein] C-acyltransferase (decarboxylating), EC 2.3.1.0
   Malonyl-acyl-carrierprotein- + 8-methyl-decanoyl-ACP => CO2 + ACP + 10-methyl-3-oxo-dodecanoyl-ACP  (cytosol)
   Genes: 1231336_._3_._peg_._2629 and 1231336_._3_._peg_._2634

116. 10-methyl-3-oxo-dodecanoyl-ACP:NADP+ oxidoreductase, EC 1.1.1.0
   NADPH + H+ + 10-methyl-3-oxo-dodecanoyl-ACP => NADP + 10-methyl-3-hydroxy-dodecanoyl-ACP  (cytosol)

117. 10-methyl-3-hydroxy-dodecanoyl-ACP hydro-lyase, EC 4.2.1.0
   10-methyl-3-hydroxy-dodecanoyl-ACP => H2O + 10-methyl-trans-dodec-2-enoyl-ACP  (cytosol)

118. 10-methyl-trans-dodec-2-enoyl-ACP:NAD+ oxidoreductase (A-specific), EC 1.3.1.0
   NADH + H+ + 10-methyl-trans-dodec-2-enoyl-ACP => NAD + 10-methyl-dodecanoyl-ACP  (cytosol)
   Genes: 1231336_._3_._peg_._2640

119. 10-methyl-dodecanoyl-ACP:malonyl-[acyl-carrier-protein] C-acyltransferase (decarboxylating), EC 2.3.1.0
   Malonyl-acyl-carrierprotein- + 10-methyl-dodecanoyl-ACP => CO2 + ACP + 12-methyl-3-oxo-tetra-decanoyl-ACP  (cytosol)
   Genes: 1231336_._3_._peg_._2629 and 1231336_._3_._peg_._2634

120. 12-methyl-3-oxo-tetra-decanoyl-ACP:NADP+ oxidoreductase, EC 1.1.1.0
   NADPH + H+ + 12-methyl-3-oxo-tetra-decanoyl-ACP => NADP + 12-methyl-3-hydroxy-tetra-decanoyl-ACP  (cytosol)

121. 12-methyl-3-hydroxy-tetra-decanoyl-ACP hydro-lyase, EC 4.2.1.0
   12-methyl-3-hydroxy-tetra-decanoyl-ACP => H2O + 12-methyl-trans-tetra-dec-2-enoyl-ACP  (cytosol)

122. 12-methyl-trans-tetra-dec-2-enoyl-ACP:NAD+ oxidoreductase (A-specific), EC 1.3.1.0
   NADH + H+ + 12-methyl-trans-tetra-dec-2-enoyl-ACP => NAD + 12-methyl-tetra-decanoyl-ACP  (cytosol)
   Genes: 1231336_._3_._peg_._2640

123. 12-methyl-tetra-decanoyl-ACP:malonyl-[acyl-carrier-protein] C-acyltransferase (decarboxylating), EC 2.3.1.0
   Malonyl-acyl-carrierprotein- + 12-methyl-tetra-decanoyl-ACP => CO2 + ACP + 14-methyl-3-oxo-hexa-decanoyl-ACP  (cytosol)
   Genes: 1231336_._3_._peg_._2629 and 1231336_._3_._peg_._2634

124. 14-methyl-3-oxo-hexa-decanoyl-ACP:NADP+ oxidoreductase, EC 1.1.1.0
   NADPH + H+ + 14-methyl-3-oxo-hexa-decanoyl-ACP => NADP + 14-methyl-3-hydroxy-hexa-decanoyl-ACP  (cytosol)

125. 14-methyl-3-hydroxy-hexa-decanoyl-ACP hydro-lyase, EC 4.2.1.0
   14-methyl-3-hydroxy-hexa-decanoyl-ACP => H2O + 14-methyl-trans-hexa-dec-2-enoyl-ACP  (cytosol)

126. 14-methyl-trans-hexa-dec-2-enoyl-ACP:NAD+ oxidoreductase (A-specific), EC 1.3.1.0
   NADH + H+ + 14-methyl-trans-hexa-dec-2-enoyl-ACP => NAD + 14-methyl-hexa-decanoyl-ACP  (cytosol)
   Genes: 1231336_._3_._peg_._2640

127. (S,S)-Butane-2,3-diol:NAD+ oxidoreductase
   NAD + (S,S)-2,3-Butanediol <=> NADH + H+ + (S)-Acetoin  (cytosol)
   Genes: 1231336_._3_._peg_._77

128. DNA replication
   => DNA replication  (cytosol)
   Genes: (1231336_._3_._peg_._2513 or 1231336_._3_._peg_._2517) and 1231336_._3_._peg_._1213 and 1231336_._3_._peg_._182 and 1231336_._3_._peg_._2100 and 1231336_._3_._peg_._213 and 1231336_._3_._peg_._220 and 1231336_._3_._peg_._221 and 1231336_._3_._peg_._232 and 1231336_._3_._peg_._2385 and 1231336_._3_._peg_._247 and 1231336_._3_._peg_._255 and 1231336_._3_._peg_._256 and 1231336_._3_._peg_._34 and 1231336_._3_._peg_._689 and 1231336_._3_._peg_._695 and 1231336_._3_._peg_._844 and 1231336_._3_._peg_._845 and 1231336_._3_._peg_._848 and 1231336_._3_._peg_._849

129. ATP:guanidinoethyyl-methyl-phosphate phosphotransferase, EC 2.7.3.7
   ATP + Guanidinoethyl methyl phosphate <=> ADP + H+ + N'-Phosphoguanidinoethyl methyl phosphate  (cytosol)
   Genes: 1231336_._3_._peg_._2183

130. ATP:D-ribose-5-phosphate 1-phosphotransferase, EC 2.7.1.18
   ATP + H+ + ribose-5-phosphate <=> ADP + Ribose 1,5-bisphosphate  (cytosol)
   Genes: 1231336_._3_._peg_._82

131. isopentadecanoyl-lipoteichoic acid synthesis (n=24), linked, glucose substituted, EC 2.4.1.52
   24 UDP-glucose + Isopentadecanoyllipoteichoic acid (n=24), linked, unsubstituted <=> 24 UDP + Isopentadecanoyllipoteichoic acid (n=24), linked, glucose substituted  (cytosol)
   Genes: 1231336_._3_._peg_._1946

132. rxn03463, EC 2.4.99.8
   CMP-N-acetylneuraminate + GT1a <=> CMP + H+ + GQ1  (cytosol)
   Genes: 1231336_._3_._peg_._1203

133. Acylneuraminyl hydrolase, EC 3.2.1.18
   Neu5Ac + GT1b <=> H2O + GQ1  (cytosol)
   Genes: 1231336_._3_._peg_._2181 or 1231336_._3_._peg_._2767

134. Lactose galactohydrolase, EC 3.2.1.108, 3.2.1.23
   H2O + LACT <=> D-Glucose + Galactose  (cytosol)
   Genes: 1231336_._3_._peg_._429 or (1231336_._3_._peg_._1487 or 1231336_._3_._peg_._1656 or 1231336_._3_._peg_._1872 or 1231336_._3_._peg_._2275 or 1231336_._3_._peg_._2833) or 1231336_._3_._peg_._430 or (1231336_._3_._peg_._1487 or 1231336_._3_._peg_._1656 or 1231336_._3_._peg_._1872 or 1231336_._3_._peg_._2275 or 1231336_._3_._peg_._2833)

135. Maltodextrin glucosidase (maltopentaose)
   H2O + Maltopentaose <=> D-Glucose + Maltotetraose  (cytosol)
   Genes: 1231336_._3_._peg_._1763 or 1231336_._3_._peg_._1873 or 1231336_._3_._peg_._2585

136. D-Glucose-1-phosphate:D-glucose-1-phosphate 6-phosphotransferase, EC 2.7.1.41
   2 H+ + 2 Glucose-1-phosphate <=> D-Glucose + D-glucose-1,6-biphosphate  (cytosol)
   Genes: 1231336_._3_._peg_._1384 or 1231336_._3_._peg_._1522

137. Maltodextrin glucosidase (maltohexaose)
   H2O + Maltohexaose <=> D-Glucose + Maltopentaose  (cytosol)
   Genes: 1231336_._3_._peg_._1763 or 1231336_._3_._peg_._1873 or 1231336_._3_._peg_._2585

138. Maltodextrin glucosidase (maltotetraose)
   H2O + Maltotetraose <=> D-Glucose + Amylotriose  (cytosol)
   Genes: 1231336_._3_._peg_._1763 or 1231336_._3_._peg_._1873 or 1231336_._3_._peg_._2585

139. D-glucose aldose-ketose-isomerase, EC 5.3.1.5
   D-Glucose <=> D-Fructose  (cytosol)
   Genes: 1231336_._3_._peg_._57

140. ATP:D-fructose 6-phosphotransferase, EC 2.7.1.1, 2.7.1.4
   ATP + D-Fructose <=> ADP + H+ + D-fructose-6-phosphate  (cytosol)
   Genes: 1231336_._3_._peg_._713

141. ITP:D-fructose-6-phosphate 1-phosphotransferase, EC 2.7.1.11
   ITP + D-fructose-6-phosphate <=> H+ + IDP + D-fructose-1,6-bisphosphate  (cytosol)
   Genes: 1231336_._3_._peg_._284

142. UTP:D-fructose-6-phosphate 1-phosphotransferase, EC 2.7.1.11
   UTP + D-fructose-6-phosphate <=> UDP + H+ + D-fructose-1,6-bisphosphate  (cytosol)
   Genes: 1231336_._3_._peg_._284

143. ADP:D-fructose-6-phosphate 1-phosphotransferase, EC 2.7.1.146
   ADP + D-fructose-6-phosphate <=> AMP + 2 H+ + D-fructose-1,6-bisphosphate  (cytosol)
   Genes: 1231336_._3_._peg_._2060